Fatty Acid Metabolism in an organism or community that the file does not name
Subsystem of GintestinalisAssemblageBGS (maureencarey/paradigm), a genome-scale metabolic model of an organism or community that the file does not name. It holds 14 reactions and 3 genes.
The model file names no subsystems; reactions are grouped by the subsystem or pathway that their identifiers have in BiGG, VMH, KEGG or MetaCyc, so a group may be only a fragment of its pathway.

1. Coniferonic acid:CoA ligase (AMP-forming) (CACOAL)
   ATP + Coniferonic acid (18:4(5Z,9Z,12Z,15Z)) + CoA => AMP + Coniferonyl-coa + H+ + Diphosphate  (cytoplasm)
   Genes: GL50581_2579-t26_1-p1

2. Fatty acid  CoA ligase  tetradecenoate (FACOAL141), EC 6.2.1.3
   ATP + CoA + Tetradecenoate (n-C14:1) => AMP + Diphosphate + Tetradecenoyl-CoA (n-C14:1CoA)  (cytoplasm)
   Genes: GL50581_2579-t26_1-p1

3. Pinolenic acid:CoA ligase (AMP-forming) (PACOAL)
   ATP + CoA + Pinolenic acid (18:3(5Z,9Z,12Z)) => AMP + Pinolenyl-coa + Diphosphate  (cytoplasm)
   Genes: GL50581_2579-t26_1-p1

4. Long-Chain-Fatty-Acid Coenzyme A Ligase (HMR_0188)
   ATP + CoA + Dodecanoate (n-C12:0) => AMP + Dodecanoyl-CoA (n-C12:0CoA) + Diphosphate  (cytoplasm)

5. Butanoyl-CoA:acetyl-CoA C-butanoyltransferase (ACACT2c), EC 2.3.1.9, 2.3.1.16
   3-Oxohexanoyl-CoA + CoA => Acetyl-CoA + Butanoyl-CoA  (cytoplasm)
   Genes: GL50581_437-t26_1-p1

6. Fatty acid synthase  n C240   lumped reaction (FAS240_L)
   9 H+ + 3 Malonyl CoA C24H33N7O19P3S + 6 NADPH + Octadecanoate (n-C18:0) => 3 CO2 + 3 CoA + 3 H2O + 6 NADP+ + Tetracosanoate n C240  (cytoplasm)
   Genes: GL50581_2788-t26_1-p1

7. Fatty acid synthase  n C260 (FAS260)
   3 H+ + Malonyl CoA C24H33N7O19P3S + 2 NADPH + Tetracosanoate n C240 => CO2 + CoA + H2O + Hexacosanoate n C260 + 2 NADP+  (cytoplasm)
   Genes: GL50581_2788-t26_1-p1

8. Fatty acyl ACP hydrolase (FA180ACPH), EC 3.1.2.14
   H2O + Octadecanoyl-ACP (n-C18:0ACP) => Acyl carrier protein + H+ + Octadecanoate (n-C18:0)  (cytoplasm)

9. Long-chain-fatty-acid-[acyl-carrier-protein] ligase (18:1(9Z)) (AACP1819ZSc)
   Acyl carrier protein + ATP + Octadecenoate (18:1(9Z)) => AMP + H+ + Cis-octadec-9-enoyl-[acyl-carrier protein] ((9Z)-n-C18:1) + Diphosphate  (cytoplasm)
   Genes: GL50581_2579-t26_1-p1

10. Long-chain-fatty-acid-[acyl-carrier-protein] ligase (14:0) (AACPS1_1c), EC 6.2.1.20
   Acyl carrier protein + ATP + Tetradecanoate (n-C14:0) => AMP + H+ + Myristoyl-ACP (n-C14:0ACP) + Diphosphate  (cytoplasm)
   Genes: GL50581_2579-t26_1-p1

11. Long-chain-fatty-acid-[acyl-carrier-protein] ligase (16:0) (AACPS3_1c), EC 6.2.1.20
   Acyl carrier protein + ATP + Hexadecanoate (n-C16:0) => AMP + H+ + Palmitoyl-ACP (n-C16:0ACP) + Diphosphate  (cytoplasm)
   Genes: GL50581_2579-t26_1-p1

12. Long-chain-fatty-acid-[acyl-carrier-protein] ligase (16:1(9Z)) (AACPS4_1c)
   Acyl carrier protein + ATP + Hexadecenoate (n-C16:1) => AMP + H+ + Cis-hexadec-9-enoyl-[acyl-carrier protein] (n-C16:1) + Diphosphate  (cytoplasm)
   Genes: GL50581_2579-t26_1-p1

13. Long-chain-fatty-acid-[acyl-carrier-protein] ligase (18:1(11Z)) (AACPS5_1c)
   Acyl carrier protein + ATP + Octadecenoate (n-C18:1) => AMP + H+ + Cis-octadec-11-enoyl-[acyl-carrier protein] (n-C18:1) + Diphosphate  (cytoplasm)
   Genes: GL50581_2579-t26_1-p1

14. Long-chain-fatty-acid-[acyl-carrier-protein] ligase (18:0) (AACPS6_1c), EC 6.2.1.20
   Acyl carrier protein + ATP + Octadecanoate (n-C18:0) => AMP + H+ + Octadecanoyl-ACP (n-C18:0ACP) + Diphosphate  (cytoplasm)
   Genes: GL50581_2579-t26_1-p1

Genes: GL50581_2788-t26_1-p1, GL50581_2579-t26_1-p1, GL50581_437-t26_1-p1